Pyrimidine catabolism in Solobacterium moorei F0204
Subsystem of AGORA2 Solobacterium moorei F0204, a genome-scale metabolic model of Solobacterium moorei F0204, version 2.01. It holds 12 reactions and 12 genes.

- dCMP + H2O + H+ -> dUMP + Ammonium in the cytosol. dCMP deaminase irreversible, encoded by g.3055.peg.395.
- dUMP + H2O -> Deoxyuridine + phosphate in the cytosol. 5-Nucleotidase (dUMP) (EC 3.1.3.5, 3.1.3.89), encoded by g.3055.peg.1336 or g.3055.peg.544 or g.3055.peg.236.
- dCTP + 2 H2O -> dUMP + Ammonium + Diphosphate in the cytosol. dCTP aminohydrolase (dUMP-forming), encoded by g.3055.peg.1055.
- (S)-dihydroorotate + NAD+ -> H+ + NADH + Orotate in the cytosol. NAD dependent dihydoorotic acid dehydrogenase, encoded by 706433.3.453_11.peg or 706433.3.454_10.peg.
- dUTP + H2O -> dUMP + H+ + Diphosphate in the cytosol. DUTP Diphosphatase (EC 3.6.1.-, 3.6.1.23, 3.6.1.9), encoded by ((g.3055.peg.682)) or ((g.3055.peg.263)).
- H2O + UMP -> phosphate + Uridine in the cytosol. 5-Nucleotidase (UMP) (EC 3.1.3.5), encoded by g.3055.peg.1336 or g.3055.peg.544 or g.3055.peg.236.
- phosphate + Uridine <-> alpha-D-Ribose 1-phosphate + uracil in the cytosol. Pyrimidine-Nucleoside Phosphorylase (Uracil) (EC 2.4.2.2, 2.4.2.3), encoded by g.3055.peg.1117 or g.3055.peg.1650.
- dCMP + H2O -> Deoxycytidine + phosphate in the cytosol. 5-Nucleotidase (dCMP) (EC 3.1.3.5, 3.1.3.89), encoded by g.3055.peg.236 or g.3055.peg.544 or g.3055.peg.1336.
- Deoxycytidine + H2O + H+ -> Deoxyuridine + Ammonium in the cytosol. Deoxycytidine Deaminase (EC 3.5.4.5), encoded by ((g.3055.peg.1055)) or ((g.3055.peg.269)).
- CMP + H2O -> Cytidine + phosphate in the cytosol. 5-Nucleotidase (CMP) (EC 3.1.3.5, 3.1.3.91), encoded by g.3055.peg.1336 or g.3055.peg.544 or g.3055.peg.236.
- Cytidine + H2O + H+ -> Ammonium + Uridine in the cytosol. Cytidine Deaminase (EC 3.5.4.5), encoded by ((g.3055.peg.1055)) or ((g.3055.peg.269)).
- dTMP + H2O -> phosphate + Thymidine in the cytosol. 5-Nucleotidase (dTMP) (EC 3.1.3.35, 3.1.3.5, 3.1.3.89), encoded by g.3055.peg.236 or g.3055.peg.544 or g.3055.peg.1336.

Genes: g.3055.peg.1055, g.3055.peg.269, g.3055.peg.395, 706433.3.453_11.peg, 706433.3.454_10.peg, g.3055.peg.682, g.3055.peg.263, g.3055.peg.1336, g.3055.peg.544, g.3055.peg.236, g.3055.peg.1117, g.3055.peg.1650